Cardiolipin Biosynthesis CL(18:2(9Z,12Z)/20:1(11Z)/22:1(13Z)/22:1(13Z)) (SMP0099814, PW100837)

Organism: Drosophila melanogaster
Category: Metabolite Pathway / Metabolic

Summary
Cardiolipin (CL) is an important component of the inner mitochondrial membrane where it constitutes about 20% of the total lipid composition. It is essential for the optimal function of numerous enzymes that are involved in mitochondrial energy metabolism (Wikipedia). Cardiolipin biosynthesis occurs mainly in the mitochondria, but there also exists an alternative synthesis route for CDP-diacylglycerol that takes place in the endoplasmic reticulum. This second route may supplement this pathway. All membrane-localized enzymes are coloured dark green in the image. First, dihydroxyacetone phosphate (or glycerone phosphate) from glycolysis is used by the cytosolic enzyme glycerol-3-phosphate dehydrogenase [NAD(+)] to synthesize sn-glycerol 3-phosphate. Second, the mitochondrial outer membrane enzyme glycerol-3-phosphate acyltransferase esterifies an acyl-group to the sn-1 position of sn-glycerol 3-phosphate to form 1-acyl-sn-glycerol 3-phosphate (lysophosphatidic acid or LPA). Third, the enzyme 1-acyl-sn-glycerol-3-phosphate acyltransferase converts LPA into phosphatidic acid (PA or 1,2-diacyl-sn-glycerol 3-phosphate) by esterifying an acyl-group to the sn-2 position of the glycerol backbone. PA is then transferred to the inner mitochondrial membrane to continue cardiolipin synthesis. Fourth, magnesium-dependent phosphatidate cytidylyltransferase catalyzes the conversion of PA into CDP-diacylglycerol. Fifth, CDP-diacylglycerol--glycerol-3-phosphate 3-phosphatidyltransferase synthesizes phosphatidylglycerophosphate (PGP). Sixth, phosphatidylglycerophosphatase and protein-tyrosine phosphatase dephosphorylates PGP to form phosphatidylglycerol (PG). Last, cardiolipin synthase catalyzes the synthesis of cardiolipin by transferring a phosphatidyl group from a second CDP-diacylglycerol to PG. It requires a divalent metal cation cofactor.

Proteins
Phosphatidate cytidylyltransferase (CdsA-RA, B6IDT4); BcDNA.GH07066 (mino, Q9Y137); 1-acyl-sn-glycerol-3-phosphate acyltransferase (Agpat1, Q9VYJ4); Glycerol-3-phosphate dehydrogenase [NAD(+)], cytoplasmic (Gpdh, Q9VML0); CDP-diacylglycerol--glycerol-3-phosphate 3-phosphatidyltransferase (PL D, Q9VE36); Phosphatidylglycerophosphatase and protein-tyrosine phosphatase 1 (PTPMT1, Q9VCI6); Probable cardiolipin synthase (CMP-forming) (CLS, Q9VBN4)

Metabolites
CDP-DG(18:2(9Z,12Z)/20:1(11Z)); CDP-DG(22:1(13Z)/22:1(13Z)); CL(18:2(9Z,12Z)/20:1(11Z)/22:1(13Z)/22:1(13Z)); Coenzyme A; Cytidine monophosphate; Cytidine triphosphate; Dihydroxyacetone phosphate; Glycerol 3-phosphate; Gondoyl-CoA; Hydrogen Ion; LPA(18:2(9Z,12Z)/0:0); Linoleoyl-CoA; NAD; NADH; PA(18:2(9Z,12Z)/20:1(11Z)); PG(18:2(9Z,12Z)/20:1(11Z)); PGP(18:2(9Z,12Z)/20:1(11Z)); Phosphate; Pyrophosphate; Water

Steps
1. NADH + Dihydroxyacetone phosphate + Hydrogen Ion => NAD + Glycerol 3-phosphate; enzyme: Glycerol-3-phosphate dehydrogenase [NAD(+)], cytoplasmic (Gpdh)
2. Linoleoyl-CoA + Glycerol 3-phosphate => Coenzyme A + LPA(18:2(9Z,12Z)/0:0); enzyme: BcDNA.GH07066 (mino)
3. Gondoyl-CoA + LPA(18:2(9Z,12Z)/0:0) => Coenzyme A + PA(18:2(9Z,12Z)/20:1(11Z)); enzyme: 1-acyl-sn-glycerol-3-phosphate acyltransferase (Agpat1)
4. Transport: PA(18:2(9Z,12Z)/20:1(11Z)) [Mitochondrial Outer Membrane] => PA(18:2(9Z,12Z)/20:1(11Z)) [Mitochondrial Inner Membrane]
5. Cytidine triphosphate + PA(18:2(9Z,12Z)/20:1(11Z)) => CDP-DG(18:2(9Z,12Z)/20:1(11Z)) + Pyrophosphate; enzyme: Phosphatidate cytidylyltransferase (CdsA-RA); EC 2.7.7.41
6. CDP-DG(18:2(9Z,12Z)/20:1(11Z)) + Glycerol 3-phosphate => Cytidine monophosphate + PGP(18:2(9Z,12Z)/20:1(11Z)); enzyme: CDP-diacylglycerol--glycerol-3-phosphate 3-phosphatidyltransferase (PL D); EC 2.7.8.5
7. PGP(18:2(9Z,12Z)/20:1(11Z)) + Water => PG(18:2(9Z,12Z)/20:1(11Z)) + Phosphate; enzyme: Phosphatidylglycerophosphatase and protein-tyrosine phosphatase 1 (PTPMT1)
8. PG(18:2(9Z,12Z)/20:1(11Z)) + CDP-DG(22:1(13Z)/22:1(13Z)) => Cytidine monophosphate + CL(18:2(9Z,12Z)/20:1(11Z)/22:1(13Z)/22:1(13Z)); enzyme: Probable cardiolipin synthase (CMP-forming) (CLS)

Linked pathways
Glycolysis via Dihydroxyacetone phosphate

References
PMID 21676256, PMID 22409430, PMID 21985965, PMID 10731132, PMID 12537568, PMID 12537572